One subsystem of Serinicoccus-marinus (paromita98/RECONSTRUCTION-OF-GENOME-SCALE-METABOLIC-MODEL), a genome-scale metabolic model of Serinicoccus marinus: 6 reactions and 1 gene.

1. diphosphate phosphohydrolase, EC 3.6.1.1
   H2O + PPi → 2 Phosphate + H+  (cytosol)
   Genes: NZ_CP043808_1_411673_411206
   KEGG R00004; MetaNetX MNXR100808

2. Triphosphate phosphohydrolase, EC 3.6.1.1
   H2O + Triphosphate → PPi + Phosphate + H+  (cytosol)
   Genes: NZ_CP043808_1_411673_411206
   KEGG R00138; MetaNetX MNXR103069

3. AMP:diphosphate phospho-D-ribosyltransferase, EC 2.4.2.7
   PRPP + Adenine → PPi + H+ + AMP  (cytosol)
   KEGG R00190; MetaNetX MNXR95482

4. GMP:diphosphate 5-phospho-alpha-D-ribosyltransferase, EC 2.4.2.7
   PRPP + Guanine → PPi + H+ + GMP  (cytosol)
   KEGG R01229; MetaNetX MNXR100409

5. 1-(5'-Phosphoribosyl)-5-amino-4-imidazolecarboxamide:pyrophosphate phosphoribosyltransferase, EC 2.4.2.7
   PRPP + 5-Amino-4-imidazolecarboxyamide → PPi + H+ + AICAR  (cytosol)
   KEGG R04378; MetaNetX MNXR95483

6. adenine phosphoribosyltransferase, EC 2.4.2.7
   PPi + H+ + AICAR ⇌ PRPP + C04051  (cytosol)
   KEGG R04378; MetaNetX MNXR95483

Subsystem: glyphosate degradation III